One subsystem of ecModel (SysBioChalmers/EnzymeConstrained_humanModels), a genome-scale metabolic model of Homo sapiens: 428 reactions and 142 genes (part 1 of 2).

- ATP [mitochondria] + H2O [mitochondria] + 6.6934e-07 prot_Q9BY32 [extracellular] → AMP [mitochondria] + H+ [mitochondria] + PPi [mitochondria]. (No1), encoded by ITPA.
- ADP + H2O → pmet_HMR_3999 in the extracellular. (arm), encoded by ENTPD1 or ENTPD8.
- 3.5935e-06 prot_P49961 + pmet_HMR_3999 → AMP + H+ + Pi in the extracellular. (No1), encoded by ENTPD1.
- 3.5935e-06 prot_Q5MY95 + pmet_HMR_3999 → AMP + H+ + Pi in the extracellular. (No2), encoded by ENTPD8.
- ATP [cytosol] + thymidine [cytosol] + 9.8503e-07 prot_P04183 [extracellular] → ADP [cytosol] + dTMP [cytosol] + H+ [cytosol]. (No1), encoded by TK1.
- H2O + UTP → pmet_HMR_4061 in the extracellular. (arm), encoded by ENTPD1 or ENTPD8.
- 2.6864e-06 prot_P49961 + pmet_HMR_4061 → H+ + Pi + UDP in the extracellular. (No1), encoded by ENTPD1.
- 2.6864e-06 prot_Q5MY95 + pmet_HMR_4061 → H+ + Pi + UDP in the extracellular. (No2), encoded by ENTPD8.
- adenosine + ATP → pmet_HMR_4083 in the mitochondria. (arm), encoded by ADK or DCK.
- 0.00055556 prot_P55263 [extracellular] + pmet_HMR_4083 [mitochondria] → ADP [mitochondria] + AMP [mitochondria] + H+ [mitochondria]. (No1), encoded by ADK.
- 0.00069444 prot_P27707 [extracellular] + pmet_HMR_4083 [mitochondria] → ADP [mitochondria] + AMP [mitochondria] + H+ [mitochondria]. (No2), encoded by DCK.
- GTP + H2O → pmet_HMR_4136 in the extracellular. (arm), encoded by ENTPD2 or DNM2 or DNM1L or EEF1A2 or DNM1 or ENTPD1 or EFL1 or EEF1A1 or GFM2 or EEF2 or GFM1 or CANT1 or TUFM or ENTPD5 or ENTPD8 or ENTPD4 or ENTPD6.
- 0.03655 prot_Q9Y5L3 + pmet_HMR_4136 → GDP + H+ + Pi in the extracellular. (No1), encoded by ENTPD2.
- pmet_HMR_4136 + 0.00015873 prot_P50570 → GDP + H+ + Pi in the extracellular. (No2), encoded by DNM2.
- pmet_HMR_4136 + 0.00015873 prot_O00429 → GDP + H+ + Pi in the extracellular. (No3), encoded by DNM1L.
- pmet_HMR_4136 + 0.00015873 prot_Q05639 → GDP + H+ + Pi in the extracellular. (No4), encoded by EEF1A2.
- pmet_HMR_4136 + 0.00015873 prot_Q05193 → GDP + H+ + Pi in the extracellular. (No5), encoded by DNM1.
- 3.4336e-06 prot_P49961 + pmet_HMR_4136 → GDP + H+ + Pi in the extracellular. (No6), encoded by ENTPD1.
- pmet_HMR_4136 + 0.00015873 prot_Q7Z2Z2 → GDP + H+ + Pi in the extracellular. (No7), encoded by EFL1.
- pmet_HMR_4136 + 0.00015873 prot_P68104 → GDP + H+ + Pi in the extracellular. (No8), encoded by EEF1A1.
- pmet_HMR_4136 + 0.00015873 prot_Q969S9 → GDP + H+ + Pi in the extracellular. (No9), encoded by GFM2.
- pmet_HMR_4136 + 0.00015873 prot_P13639 → GDP + H+ + Pi in the extracellular. (No10), encoded by EEF2.
- pmet_HMR_4136 + 0.00015873 prot_Q96RP9 → GDP + H+ + Pi in the extracellular. (No11), encoded by GFM1.
- 1.1671e-06 prot_Q8WVQ1 + pmet_HMR_4136 → GDP + H+ + Pi in the extracellular. (No12), encoded by CANT1.
- pmet_HMR_4136 + 0.00015873 prot_P49411 → GDP + H+ + Pi in the extracellular. (No13), encoded by TUFM.
- 7.2527e-08 prot_O75356 + pmet_HMR_4136 → GDP + H+ + Pi in the extracellular. (No14), encoded by ENTPD5.
- 3.4336e-06 prot_Q5MY95 + pmet_HMR_4136 → GDP + H+ + Pi in the extracellular. (No15), encoded by ENTPD8.
- 1.1671e-06 prot_Q9Y227 + pmet_HMR_4136 → GDP + H+ + Pi in the extracellular. (No16), encoded by ENTPD4.
- 1.1671e-06 prot_O75354 + pmet_HMR_4136 → GDP + H+ + Pi in the extracellular. (No17), encoded by ENTPD6.
- ATP + cytidine → pmet_HMR_4180 in the cytosol. (arm), encoded by UCK1 or UCK2 or UCKL1.
- 8.6806e-05 prot_Q9HA47 [extracellular] + pmet_HMR_4180 [cytosol] → ADP [cytosol] + CMP [cytosol] + H+ [cytosol]. (No1), encoded by UCK1.
- 8.6806e-05 prot_Q9BZX2 [extracellular] + pmet_HMR_4180 [cytosol] → ADP [cytosol] + CMP [cytosol] + H+ [cytosol]. (No2), encoded by UCK2.
- 8.6806e-05 prot_Q9NWZ5 [extracellular] + pmet_HMR_4180 [cytosol] → ADP [cytosol] + CMP [cytosol] + H+ [cytosol]. (No3), encoded by UCKL1.
- ATP [cytosol] + H+ [cytosol] + sulfate [cytosol] + 6.3131e-05 prot_O43252 [extracellular] → adenylyl sulfate [cytosol] + PPi [cytosol]. (No1), encoded by PAPSS1.
- adenylyl sulfate [cytosol] + ATP [cytosol] + 6.3131e-05 prot_O43252 [extracellular] → ADP [cytosol] + H+ [cytosol] + PAPS [cytosol]. (No1), encoded by PAPSS1.
- H2O + IDP → pmet_HMR_4342 in the extracellular. (arm), encoded by ENTPD2 or ENTPD1 or CANT1 or ENTPD5 or ENTPD8 or ENTPD4 or ENTPD6.
- 0.017361 prot_Q9Y5L3 + pmet_HMR_4342 → H+ + IMP + Pi in the extracellular. (No1), encoded by ENTPD2.
- 3.4766e-06 prot_P49961 + pmet_HMR_4342 → H+ + IMP + Pi in the extracellular. (No2), encoded by ENTPD1.
- 1.1671e-06 prot_Q8WVQ1 + pmet_HMR_4342 → H+ + IMP + Pi in the extracellular. (No3), encoded by CANT1.
- 7.2527e-08 prot_O75356 + pmet_HMR_4342 → H+ + IMP + Pi in the extracellular. (No4), encoded by ENTPD5.
- 3.4766e-06 prot_Q5MY95 + pmet_HMR_4342 → H+ + IMP + Pi in the extracellular. (No5), encoded by ENTPD8.
- 1.1671e-06 prot_Q9Y227 + pmet_HMR_4342 → H+ + IMP + Pi in the extracellular. (No6), encoded by ENTPD4.
- 1.1671e-06 prot_O75354 + pmet_HMR_4342 → H+ + IMP + Pi in the extracellular. (No7), encoded by ENTPD6.
- ATP [mitochondria] + thymidine [mitochondria] + 9.8503e-07 prot_O00142 [extracellular] → ADP [mitochondria] + dTMP [mitochondria] + H+ [mitochondria]. (No1), encoded by TK2.
- ATP [mitochondria] + deoxyguanosine [mitochondria] + 9.2593e-05 prot_Q16854 [extracellular] → ADP [mitochondria] + dGMP [mitochondria] + H+ [mitochondria]. (No1), encoded by DGUOK.
- ATP [cytosol] + deoxyadenosine [cytosol] + 1.5432e-06 prot_P00813 [extracellular] → ADP [cytosol] + dAMP [cytosol] + H+ [cytosol]. (No1), encoded by ADA.
- 10-formyl-THF [cytosol] + GAR [cytosol] + 3.7037e-05 prot_P22102 [extracellular] → H+ [cytosol] + N-formyl-GAR [cytosol] + THF [cytosol]. (No1), encoded by GART.
- AMP + H2O → pmet_HMR_7713 in the lysosome. (arm), encoded by NT5C2 or NT5C3A or NT5C or NT5C3B or NT5M.
- 9.6117e-07 prot_P49902 [extracellular] + pmet_HMR_7713 [lysosome] → adenosine [lysosome] + Pi [lysosome]. (No1), encoded by NT5C2.
- 9.6117e-07 prot_Q9H0P0 [extracellular] + pmet_HMR_7713 [lysosome] → adenosine [lysosome] + Pi [lysosome]. (No2), encoded by NT5C3A.
- 5.5556e-06 prot_Q8TCD5 [extracellular] + pmet_HMR_7713 [lysosome] → adenosine [lysosome] + Pi [lysosome]. (No3), encoded by NT5C.
- 9.6117e-07 prot_Q969T7 [extracellular] + pmet_HMR_7713 [lysosome] → adenosine [lysosome] + Pi [lysosome]. (No4), encoded by NT5C3B.
- 5.5556e-06 prot_Q9NPB1 [extracellular] + pmet_HMR_7713 [lysosome] → adenosine [lysosome] + Pi [lysosome]. (No5), encoded by NT5M.
- H2O + UMP → pmet_HMR_7716 in the lysosome. (arm), encoded by NT5C2 or NT5C3A or NT5C or NT5C3B or NT5M.
- 9.6117e-07 prot_P49902 [extracellular] + pmet_HMR_7716 [lysosome] → Pi [lysosome] + uridine [lysosome]. (No1), encoded by NT5C2.
- 9.6117e-07 prot_Q9H0P0 [extracellular] + pmet_HMR_7716 [lysosome] → Pi [lysosome] + uridine [lysosome]. (No2), encoded by NT5C3A.
- 2.8607e-07 prot_Q8TCD5 [extracellular] + pmet_HMR_7716 [lysosome] → Pi [lysosome] + uridine [lysosome]. (No3), encoded by NT5C.
- 9.6117e-07 prot_Q969T7 [extracellular] + pmet_HMR_7716 [lysosome] → Pi [lysosome] + uridine [lysosome]. (No4), encoded by NT5C3B.
- 2.8607e-07 prot_Q9NPB1 [extracellular] + pmet_HMR_7716 [lysosome] → Pi [lysosome] + uridine [lysosome]. (No5), encoded by NT5M.
- CMP + H2O → pmet_HMR_7721 in the lysosome. (arm), encoded by NT5C2 or NT5C3A or NT5C or NT5C3B or NT5M.
- 9.6117e-07 prot_P49902 [extracellular] + pmet_HMR_7721 [lysosome] → cytidine [lysosome] + Pi [lysosome]. (No1), encoded by NT5C2.
- 9.6117e-07 prot_Q9H0P0 [extracellular] + pmet_HMR_7721 [lysosome] → cytidine [lysosome] + Pi [lysosome]. (No2), encoded by NT5C3A.
- 2.8607e-07 prot_Q8TCD5 [extracellular] + pmet_HMR_7721 [lysosome] → cytidine [lysosome] + Pi [lysosome]. (No3), encoded by NT5C.
- 9.6117e-07 prot_Q969T7 [extracellular] + pmet_HMR_7721 [lysosome] → cytidine [lysosome] + Pi [lysosome]. (No4), encoded by NT5C3B.
- 2.8607e-07 prot_Q9NPB1 [extracellular] + pmet_HMR_7721 [lysosome] → cytidine [lysosome] + Pi [lysosome]. (No5), encoded by NT5M.
- dTMP + H2O → pmet_HMR_7725 in the lysosome. (arm), encoded by NT5C2 or NT5C3A or NT5C or NT5C3B or NT5M.
- 9.6117e-07 prot_P49902 [extracellular] + pmet_HMR_7725 [lysosome] → Pi [lysosome] + thymidine [lysosome]. (No1), encoded by NT5C2.
- 9.6117e-07 prot_Q9H0P0 [extracellular] + pmet_HMR_7725 [lysosome] → Pi [lysosome] + thymidine [lysosome]. (No2), encoded by NT5C3A.
- 4.5687e-05 prot_Q8TCD5 [extracellular] + pmet_HMR_7725 [lysosome] → Pi [lysosome] + thymidine [lysosome]. (No3), encoded by NT5C.
- 9.6117e-07 prot_Q969T7 [extracellular] + pmet_HMR_7725 [lysosome] → Pi [lysosome] + thymidine [lysosome]. (No4), encoded by NT5C3B.
- 4.5687e-05 prot_Q9NPB1 [extracellular] + pmet_HMR_7725 [lysosome] → Pi [lysosome] + thymidine [lysosome]. (No5), encoded by NT5M.
- GMP + H2O → pmet_HMR_7728 in the lysosome. (arm), encoded by NT5C2 or NT5C3A or NT5C or NT5C3B or NT5M.
- 9.6117e-07 prot_P49902 [extracellular] + pmet_HMR_7728 [lysosome] → guanosine [lysosome] + Pi [lysosome]. (No1), encoded by NT5C2.
- 9.6117e-07 prot_Q9H0P0 [extracellular] + pmet_HMR_7728 [lysosome] → guanosine [lysosome] + Pi [lysosome]. (No2), encoded by NT5C3A.
- 2.8607e-07 prot_Q8TCD5 [extracellular] + pmet_HMR_7728 [lysosome] → guanosine [lysosome] + Pi [lysosome]. (No3), encoded by NT5C.
- 9.6117e-07 prot_Q969T7 [extracellular] + pmet_HMR_7728 [lysosome] → guanosine [lysosome] + Pi [lysosome]. (No4), encoded by NT5C3B.
- 2.8607e-07 prot_Q9NPB1 [extracellular] + pmet_HMR_7728 [lysosome] → guanosine [lysosome] + Pi [lysosome]. (No5), encoded by NT5M.
- ADP [mitochondria] + GDP [mitochondria] + 2.3742e-06 prot_Q9UIJ7 [extracellular] → AMP [mitochondria] + GTP [mitochondria]. (No1), encoded by AK3.
- 2 UDP [cytosol] + 1.4775e-06 prot_P30085 [extracellular] → UMP [cytosol] + UTP [cytosol]. (No1), encoded by CMPK1.
- CTP [cytosol] + UMP [cytosol] + 1.4775e-06 prot_P30085 [extracellular] → CDP [cytosol] + UDP [cytosol]. (reversible) (No1), encoded by CMPK1.
- CDP [cytosol] + GDP [cytosol] + 7.3099e-06 prot_P30085 [extracellular] → CMP [cytosol] + GTP [cytosol]. (No1), encoded by CMPK1.
- ADP [cytosol] + CDP [cytosol] + 1.4775e-06 prot_P30085 [extracellular] → ATP [cytosol] + CMP [cytosol]. (No1), encoded by CMPK1.
- 0.18 ADP + 0.3 CDP + 0.34 GDP + 0.18 UDP → pmet_HMR_7162 in the cytosol. (arm), encoded by (POLR3G or POLR3GL) and (PAPOLA or PAPOLG or TENT2) and (TUT7 or TUT4 or TUT1) and (ENSG00000181222 or ENSG00000284832) and (POLR3E or ENSG00000284282) and (POLR1H or ENSG00000206502 or ENSG00000224859 or ENSG00000233795 or ENSG00000235176 or ENSG00000235443 or ENSG00000236808 or ENSG00000236949) and POLR2J and POLR3B and POLR2B and POLR1A and POLR2E and POLRMT and POLR2F and POLR3H and POLR2C and POLR2I and MTPAP and POLR1B and POLR3F and POLR1E and POLR2D and POLR2K and POLR3A and POLR3K and POLR2H and POLR2G and POLR3D and POLR1C and POLR2L and POLR3C and ENSG00000186184.
- 0.0015432 prot_O15318 [extracellular] + pmet_HMR_7162 [cytosol] → Pi [cytosol] + RNA [cytosol]. (No1), encoded by POLR3G.
- H2O + RNA → pmet_HMR_7164 in the cytosol. (arm), encoded by (RAD1 and RAD9A) or ENSG00000164053 or TREX2 or TREX1.
- 0.0010643 prot_O60671 [extracellular] + 0.0010643 prot_Q99638 [extracellular] + pmet_HMR_7164 [cytosol] → 0.18 AMP [cytosol] + 0.3 CMP [cytosol] + 0.34 GMP [cytosol] + 0.18 UMP [cytosol]. (No1), encoded by RAD1 and RAD9A.
- UMP [cytosol] + UTP [cytosol] + 1.4775e-06 prot_P30085 [extracellular] → 2 UDP [cytosol]. (reversible) (No1), encoded by CMPK1.
- GTP [cytosol] + UMP [cytosol] + 1.4775e-06 prot_P30085 [extracellular] → GDP [cytosol] + UDP [cytosol]. (reversible) (No1), encoded by CMPK1.
- dATP [cytosol] + UMP [cytosol] + 1.4775e-06 prot_P30085 [extracellular] → dADP [cytosol] + UDP [cytosol]. (reversible) (No1), encoded by CMPK1.
- dADP [cytosol] + UDP [cytosol] + 1.4775e-06 prot_P30085 [extracellular] → dATP [cytosol] + UMP [cytosol]. (No1), encoded by CMPK1.
- 0.3 dATP + 0.2 dCTP + 0.2 dGTP + 0.3 dTTP → pmet_HMR_7160 in the cytosol. (arm), encoded by (POLE4 and POLE3) or (POLD1 and POLD3 and POLD2 and POLD4) or (POLA2 and POLA1) or (POLA2 and POLD1 and POLD3 and POLE2 and POLA1 and POLD2 and POLE4 and POLE3 and POLD4 and POLE) or REV3L or POLQ or POLB or POLI or RFC5 or TENT4A or POLK or POLM or MYBBP1A or POLG or POLL or POLH or POLG2.
- pmet_HMR_7160 [cytosol] + 0.0067751 prot_Q9NR33 [extracellular] + 0.0067751 prot_Q9NRF9 [extracellular] → DNA [cytosol] + PPi [cytosol]. (No1), encoded by POLE4 and POLE3.
- DNA + H2O → pmet_HMR_7163 in the cytosol. (arm), encoded by (RAD1 and RAD9A) or ENSG00000164053 or TREX2 or TREX1.
- pmet_HMR_7163 [cytosol] + 0.0010643 prot_O60671 [extracellular] + 0.0010643 prot_Q99638 [extracellular] → 0.3 dAMP [cytosol] + 0.2 dCMP [cytosol] + 0.2 dGMP [cytosol] + 0.3 dTMP [cytosol]. (No1), encoded by RAD1 and RAD9A.
- dCMP [cytosol] + H2O [cytosol] + 2.8935e-07 prot_P32321 [extracellular] → dUMP [cytosol] + NH3 [cytosol]. (No1), encoded by DCTD.
- ATP [cytosol] + dUMP [cytosol] + 5.787e-05 prot_P23919 [extracellular] → ADP [cytosol] + dUDP [cytosol]. (reversible) (No1), encoded by DTYMK.
- dUDP [cytosol] + H2O [cytosol] + 4.2735e-06 prot_P33316 [extracellular] → dUMP [cytosol] + H+ [cytosol] + Pi [cytosol]. (No1), encoded by DUT.
- ADP [cytosol] + dUDP [cytosol] + 5.787e-05 prot_P23919 [extracellular] → ATP [cytosol] + dUMP [cytosol]. (No1), encoded by DTYMK.
- dCMP [cytosol] + dGTP [cytosol] + 3.8052e-06 prot_P30085 [extracellular] → dCDP [cytosol] + dGDP [cytosol]. (reversible) (No1), encoded by CMPK1.
- dCDP [cytosol] + H2O [cytosol] + 2.9869e-05 prot_Q9H773 [extracellular] → dCMP [cytosol] + H+ [cytosol] + Pi [cytosol]. (No1), encoded by DCTPP1.
- dCMP [cytosol] + dCTP [cytosol] + 3.8052e-06 prot_P30085 [extracellular] → 2 dCDP [cytosol]. (reversible) (No1), encoded by CMPK1.
- dCDP [cytosol] + UDP [cytosol] + 1.4775e-06 prot_P30085 [extracellular] → dCTP [cytosol] + UMP [cytosol]. (No1), encoded by CMPK1.
- dCTP [cytosol] + UMP [cytosol] + 1.4775e-06 prot_P30085 [extracellular] → dCDP [cytosol] + UDP [cytosol]. (reversible) (No1), encoded by CMPK1.
- dCDP [cytosol] + dGDP [cytosol] + 1.4775e-06 prot_P30085 [extracellular] → dCMP [cytosol] + dGTP [cytosol]. (No1), encoded by CMPK1.
- dATP [cytosol] + dCMP [cytosol] + 3.8052e-06 prot_P30085 [extracellular] → dADP [cytosol] + dCDP [cytosol]. (reversible) (No1), encoded by CMPK1.
- dADP [cytosol] + dCDP [cytosol] + 1.4775e-06 prot_P30085 [extracellular] → dATP [cytosol] + dCMP [cytosol]. (No1), encoded by CMPK1.
- CMP [cytosol] + dATP [cytosol] + 2.1368e-06 prot_P30085 [extracellular] → CDP [cytosol] + dADP [cytosol]. (reversible) (No1), encoded by CMPK1.
- CDP [cytosol] + UDP [cytosol] + 1.4775e-06 prot_P30085 [extracellular] → CTP [cytosol] + UMP [cytosol]. (No1), encoded by CMPK1.
- 0.18 ATP + 0.3 CTP + 0.34 GTP + 0.18 UTP → pmet_HMR_7161 in the cytosol. (arm), encoded by (POLR3G or POLR3GL) and (PAPOLA or PAPOLG or TENT2) and (TUT7 or TUT4 or TUT1) and (ENSG00000181222 or ENSG00000284832) and (POLR3E or ENSG00000284282) and (POLR1H or ENSG00000206502 or ENSG00000224859 or ENSG00000233795 or ENSG00000235176 or ENSG00000235443 or ENSG00000236808 or ENSG00000236949) and POLR2J and POLR3B and POLR2B and POLR1A and POLR2E and POLRMT and POLR2F and POLR3H and POLR2C and POLR2I and MTPAP and POLR1B and POLR3F and POLR1E and POLR2D and POLR2K and POLR3A and POLR3K and POLR2H and POLR2G and POLR3D and POLR1C and POLR2L and POLR3C and ENSG00000186184.
- pmet_HMR_7161 [cytosol] + 9.2764e-07 prot_O15318 [extracellular] → PPi [cytosol] + RNA [cytosol]. (No1), encoded by POLR3G.
- pmet_HMR_7161 [cytosol] + 0.00051546 prot_P51003 [extracellular] + 0.00051546 prot_Q9BT43 [extracellular] → PPi [cytosol] + RNA [cytosol]. (No2), encoded by POLR3GL and PAPOLA.
- pmet_HMR_7161 [cytosol] + 0.00051546 prot_Q9BWT3 [extracellular] → PPi [cytosol] + RNA [cytosol]. (No3), encoded by PAPOLG.
- pmet_HMR_7161 [cytosol] + 0.00051546 prot_Q5VYS8 [extracellular] + 0.00051546 prot_Q6PIY7 [extracellular] → PPi [cytosol] + RNA [cytosol]. (No4), encoded by TENT2 and TUT7.
- pmet_HMR_7161 [cytosol] + 0.091174 prot_Q5TAX3 [extracellular] → PPi [cytosol] + RNA [cytosol]. (No5), encoded by TUT4.
- pmet_HMR_7161 [cytosol] + 9.2764e-07 prot_P24928 [extracellular] + 9.2764e-07 prot_Q9H6E5 [extracellular] → PPi [cytosol] + RNA [cytosol]. (No6), encoded by TUT1 and ENSG00000181222.
- pmet_HMR_7161 [cytosol] + 9.2764e-07 prot_Q9NVU0 [extracellular] → PPi [cytosol] + RNA [cytosol]. (No7), encoded by POLR3E.
- pmet_HMR_7161 [cytosol] + 9.2764e-07 prot_Q9P1U0 [extracellular] → PPi [cytosol] + RNA [cytosol]. (No8), encoded by POLR1H.
- 9.2764e-07 prot_Q9Y535 [extracellular] + pmet_HMR_7161 [cytosol] + 9.2764e-07 prot_O00411 [extracellular] + 9.2764e-07 prot_O14802 [extracellular] + 9.2764e-07 prot_O15160 [extracellular] + 9.2764e-07 prot_O15514 [extracellular] + 9.2764e-07 prot_O95602 [extracellular] + 9.2764e-07 prot_P05423 [extracellular] + 9.2764e-07 prot_P19387 [extracellular] + 9.2764e-07 prot_P19388 [extracellular] + 9.2764e-07 prot_P30876 [extracellular] + 9.2764e-07 prot_P36954 [extracellular] + 9.2764e-07 prot_P52434 [extracellular] + 9.2764e-07 prot_P52435 [extracellular] + 9.2764e-07 prot_P53803 [extracellular] + 9.2764e-07 prot_P61218 [extracellular] + 9.2764e-07 prot_P62487 [extracellular] + 9.2764e-07 prot_P62875 [extracellular] + 9.2764e-07 prot_Q9BUI4 [extracellular] + 9.2764e-07 prot_Q9GZS1 [extracellular] + 9.2764e-07 prot_Q9H1D9 [extracellular] + 9.2764e-07 prot_Q9H9Y6 [extracellular] + 9.2764e-07 prot_Q9NVV4 [extracellular] + 9.2764e-07 prot_Q9NW08 [extracellular] + 9.2764e-07 prot_Q9Y2Y1 [extracellular] → PPi [cytosol] + RNA [cytosol]. (No9), no gene assigned.
- CTP [cytosol] + dCMP [cytosol] + 3.8052e-06 prot_P30085 [extracellular] → CDP [cytosol] + dCDP [cytosol]. (reversible) (No1), encoded by CMPK1.
- CDP [cytosol] + dGDP [cytosol] + 1.4775e-06 prot_P30085 [extracellular] → CMP [cytosol] + dGTP [cytosol]. (No1), encoded by CMPK1.
- dGTP [cytosol] + UMP [cytosol] + 1.4775e-06 prot_P30085 [extracellular] → dGDP [cytosol] + UDP [cytosol]. (reversible) (No1), encoded by CMPK1.
- dGDP [cytosol] + UDP [cytosol] + 1.4775e-06 prot_P30085 [extracellular] → dGTP [cytosol] + UMP [cytosol]. (No1), encoded by CMPK1.
- CMP [cytosol] + dGTP [cytosol] + 2.1368e-06 prot_P30085 [extracellular] → CDP [cytosol] + dGDP [cytosol]. (reversible) (No1), encoded by CMPK1.
- CDP [cytosol] + dCDP [cytosol] + 1.4775e-06 prot_P30085 [extracellular] → CTP [cytosol] + dCMP [cytosol]. (No1), encoded by CMPK1.
- CMP [cytosol] + CTP [cytosol] + 2.1368e-06 prot_P30085 [extracellular] → 2 CDP [cytosol]. (reversible) (No1), encoded by CMPK1.
- 2 CDP [cytosol] + 1.4775e-06 prot_P30085 [extracellular] → CMP [cytosol] + CTP [cytosol]. (No1), encoded by CMPK1.
- CDP [cytosol] + UDP [cytosol] + 1.4775e-06 prot_P30085 [extracellular] → CMP [cytosol] + UTP [cytosol]. (No1), encoded by CMPK1.
- dCMP [cytosol] + UTP [cytosol] + 3.8052e-06 prot_P30085 [extracellular] → dCDP [cytosol] + UDP [cytosol]. (reversible) (No1), encoded by CMPK1.
- 2 dCDP [cytosol] + 1.4775e-06 prot_P30085 [extracellular] → dCMP [cytosol] + dCTP [cytosol]. (No1), encoded by CMPK1.
- CMP [cytosol] + dCTP [cytosol] + 2.1368e-06 prot_P30085 [extracellular] → CDP [cytosol] + dCDP [cytosol]. (reversible) (No1), encoded by CMPK1.
- CDP [cytosol] + dADP [cytosol] + 1.4775e-06 prot_P30085 [extracellular] → CMP [cytosol] + dATP [cytosol]. (No1), encoded by CMPK1.
- CDP [cytosol] + dCDP [cytosol] + 1.4775e-06 prot_P30085 [extracellular] → CMP [cytosol] + dCTP [cytosol]. (No1), encoded by CMPK1.
- dCDP [cytosol] + UDP [cytosol] + 1.4775e-06 prot_P30085 [extracellular] → dCMP [cytosol] + UTP [cytosol]. (No1), encoded by CMPK1.
- CMP [cytosol] + UTP [cytosol] + 2.1368e-06 prot_P30085 [extracellular] → CDP [cytosol] + UDP [cytosol]. (reversible) (No1), encoded by CMPK1.
- pmet_HMR_7163 [cytosol] + 0.0010643 prot_Q8WXE1 [extracellular] → 0.3 dAMP [cytosol] + 0.2 dCMP [cytosol] + 0.2 dGMP [cytosol] + 0.3 dTMP [cytosol]. (No2), encoded by ENSG00000164053.
- pmet_HMR_7163 [cytosol] + 0.0010643 prot_Q9BQ50 [extracellular] → 0.3 dAMP [cytosol] + 0.2 dCMP [cytosol] + 0.2 dGMP [cytosol] + 0.3 dTMP [cytosol]. (No3), encoded by TREX2.
- pmet_HMR_7163 [cytosol] + 0.0010643 prot_Q9NSU2 [extracellular] → 0.3 dAMP [cytosol] + 0.2 dCMP [cytosol] + 0.2 dGMP [cytosol] + 0.3 dTMP [cytosol]. (No4), encoded by TREX1.
- pmet_HMR_7160 [cytosol] + 0.0067751 prot_P28340 [extracellular] + 0.0067751 prot_P49005 [extracellular] + 0.0067751 prot_Q15054 [extracellular] + 0.0067751 prot_Q9HCU8 [extracellular] → DNA [cytosol] + PPi [cytosol]. (No2), encoded by POLD1 and POLD3 and POLD2 and POLD4.
- pmet_HMR_7160 [cytosol] + 0.0067751 prot_P09884 [extracellular] + 0.0067751 prot_Q14181 [extracellular] → DNA [cytosol] + PPi [cytosol]. (No3), encoded by POLA2 and POLA1.
- pmet_HMR_7160 [cytosol] + 0.0067751 prot_Q9NR33 [extracellular] + 0.0067751 prot_Q9NRF9 [extracellular] + 0.0067751 prot_P28340 [extracellular] + 0.0067751 prot_P49005 [extracellular] + 0.0067751 prot_Q15054 [extracellular] + 0.0067751 prot_Q9HCU8 [extracellular] + 0.0067751 prot_P09884 [extracellular] + 0.0067751 prot_Q14181 [extracellular] + 0.0067751 prot_P56282 [extracellular] + 0.0067751 prot_Q07864 [extracellular] → DNA [cytosol] + PPi [cytosol]. (No4), encoded by POLA2 and POLD1 and POLD3 and POLE2 and POLA1 and POLD2 and POLE4 and POLE3 and POLD4 and POLE.
- pmet_HMR_7160 [cytosol] + 0.0067751 prot_O60673 [extracellular] → DNA [cytosol] + PPi [cytosol]. (No5), encoded by REV3L.
- pmet_HMR_7160 [cytosol] + 0.0067751 prot_O75417 [extracellular] → DNA [cytosol] + PPi [cytosol]. (No6), encoded by POLQ.
- pmet_HMR_7160 [cytosol] + 0.0067751 prot_P06746 [extracellular] → DNA [cytosol] + PPi [cytosol]. (No7), encoded by POLB.
- pmet_HMR_7160 [cytosol] + 0.0067751 prot_Q9UNA4 [extracellular] → DNA [cytosol] + PPi [cytosol]. (No8), encoded by POLI.
- pmet_HMR_7160 [cytosol] + 0.0067751 prot_P40937 [extracellular] → DNA [cytosol] + PPi [cytosol]. (No9), encoded by RFC5.
- pmet_HMR_7160 [cytosol] + 0.0015432 prot_Q5XG87 [extracellular] → DNA [cytosol] + PPi [cytosol]. (No10), encoded by TENT4A.
- pmet_HMR_7160 [cytosol] + 0.0067751 prot_Q9UBT6 [extracellular] → DNA [cytosol] + PPi [cytosol]. (No11), encoded by POLK.
- pmet_HMR_7160 [cytosol] + 0.0067751 prot_Q9NP87 [extracellular] → DNA [cytosol] + PPi [cytosol]. (No12), encoded by POLM.
- pmet_HMR_7160 [cytosol] + 0.0067751 prot_Q9BQG0 [extracellular] → DNA [cytosol] + PPi [cytosol]. (No13), encoded by MYBBP1A.
- pmet_HMR_7160 [cytosol] + 0.0067751 prot_P54098 [extracellular] → DNA [cytosol] + PPi [cytosol]. (No14), encoded by POLG.
- pmet_HMR_7160 [cytosol] + 0.0067751 prot_Q9UGP5 [extracellular] → DNA [cytosol] + PPi [cytosol]. (No15), encoded by POLL.
- pmet_HMR_7160 [cytosol] + 0.0067751 prot_Q9Y253 [extracellular] → DNA [cytosol] + PPi [cytosol]. (No16), encoded by POLH.
- pmet_HMR_7160 [cytosol] + 0.0067751 prot_Q9UHN1 [extracellular] → DNA [cytosol] + PPi [cytosol]. (No17), encoded by POLG2.
- 0.0010643 prot_Q8WXE1 [extracellular] + pmet_HMR_7164 [cytosol] → 0.18 AMP [cytosol] + 0.3 CMP [cytosol] + 0.34 GMP [cytosol] + 0.18 UMP [cytosol]. (No2), encoded by ENSG00000164053.
- 0.0010643 prot_Q9BQ50 [extracellular] + pmet_HMR_7164 [cytosol] → 0.18 AMP [cytosol] + 0.3 CMP [cytosol] + 0.34 GMP [cytosol] + 0.18 UMP [cytosol]. (No3), encoded by TREX2.
- 0.0010643 prot_Q9NSU2 [extracellular] + pmet_HMR_7164 [cytosol] → 0.18 AMP [cytosol] + 0.3 CMP [cytosol] + 0.34 GMP [cytosol] + 0.18 UMP [cytosol]. (No4), encoded by TREX1.
- 0.0015432 prot_P51003 [extracellular] + 0.0015432 prot_Q9BT43 [extracellular] + pmet_HMR_7162 [cytosol] → Pi [cytosol] + RNA [cytosol]. (No2), encoded by POLR3GL and PAPOLA.
- 0.0015432 prot_Q9BWT3 [extracellular] + pmet_HMR_7162 [cytosol] → Pi [cytosol] + RNA [cytosol]. (No3), encoded by PAPOLG.
- 0.0015432 prot_Q5VYS8 [extracellular] + 0.0015432 prot_Q6PIY7 [extracellular] + pmet_HMR_7162 [cytosol] → Pi [cytosol] + RNA [cytosol]. (No4), encoded by TENT2 and TUT7.
- 0.30391 prot_Q5TAX3 [extracellular] + pmet_HMR_7162 [cytosol] → Pi [cytosol] + RNA [cytosol]. (No5), encoded by TUT4.
- 0.0015432 prot_P24928 [extracellular] + 0.0015432 prot_Q9H6E5 [extracellular] + pmet_HMR_7162 [cytosol] → Pi [cytosol] + RNA [cytosol]. (No6), encoded by TUT1 and ENSG00000181222.
- 0.0015432 prot_Q9NVU0 [extracellular] + pmet_HMR_7162 [cytosol] → Pi [cytosol] + RNA [cytosol]. (No7), encoded by POLR3E.
- 0.0015432 prot_Q9P1U0 [extracellular] + pmet_HMR_7162 [cytosol] → Pi [cytosol] + RNA [cytosol]. (No8), encoded by POLR1H.
- 0.0015432 prot_Q9Y535 [extracellular] + 0.0015432 prot_O00411 [extracellular] + 0.0015432 prot_O14802 [extracellular] + 0.0015432 prot_O15160 [extracellular] + 0.0015432 prot_O15514 [extracellular] + 0.0015432 prot_O95602 [extracellular] + 0.0015432 prot_P05423 [extracellular] + 0.0015432 prot_P19387 [extracellular] + 0.0015432 prot_P19388 [extracellular] + 0.0015432 prot_P30876 [extracellular] + 0.0015432 prot_P36954 [extracellular] + 0.0015432 prot_P52434 [extracellular] + 0.0015432 prot_P52435 [extracellular] + 0.0015432 prot_P53803 [extracellular] + 0.0015432 prot_P61218 [extracellular] + 0.0015432 prot_P62487 [extracellular] + 0.0015432 prot_P62875 [extracellular] + 0.0015432 prot_Q9BUI4 [extracellular] + 0.0015432 prot_Q9GZS1 [extracellular] + 0.0015432 prot_Q9H1D9 [extracellular] + 0.0015432 prot_Q9H9Y6 [extracellular] + 0.0015432 prot_Q9NVV4 [extracellular] + 0.0015432 prot_Q9NW08 [extracellular] + 0.0015432 prot_Q9Y2Y1 [extracellular] + pmet_HMR_7162 [cytosol] → Pi [cytosol] + RNA [cytosol]. (No9), no gene assigned.
- 2 UDP [nucleus] + 1.4775e-06 prot_P30085 [extracellular] → UMP [nucleus] + UTP [nucleus]. (No1), encoded by CMPK1.
- CTP [nucleus] + UMP [nucleus] + 1.4775e-06 prot_P30085 [extracellular] → CDP [nucleus] + UDP [nucleus]. (reversible) (No1), encoded by CMPK1.
- CDP [nucleus] + UDP [nucleus] + 1.4775e-06 prot_P30085 [extracellular] → CTP [nucleus] + UMP [nucleus]. (No1), encoded by CMPK1.
- ADP + CTP → pmet_HMR_7885 in the nucleus. (arm), encoded by NME1-NME2 or NME1 or NME2.
- 1.213e-06 prot_P15531 [extracellular] + pmet_HMR_7885 [nucleus] → ATP [nucleus] + CDP [nucleus]. (No1), encoded by NME1.
- CDP [nucleus] + dGDP [nucleus] + 1.4775e-06 prot_P30085 [extracellular] → CMP [nucleus] + dGTP [nucleus]. (No1), encoded by CMPK1.
- ADP + dGTP → pmet_HMR_7888 in the nucleus. (arm), encoded by NME1-NME2 or NME1 or NME2.
- 1.9841e-07 prot_P15531 [extracellular] + pmet_HMR_7888 [nucleus] → ATP [nucleus] + dGDP [nucleus]. (No1), encoded by NME1.
- dGDP [nucleus] + UDP [nucleus] + 1.4775e-06 prot_P30085 [extracellular] → dGTP [nucleus] + UMP [nucleus]. (No1), encoded by CMPK1.
- dGTP [nucleus] + UMP [nucleus] + 1.4775e-06 prot_P30085 [extracellular] → dGDP [nucleus] + UDP [nucleus]. (reversible) (No1), encoded by CMPK1.
- dCDP [nucleus] + dGDP [nucleus] + 1.4775e-06 prot_P30085 [extracellular] → dCMP [nucleus] + dGTP [nucleus]. (No1), encoded by CMPK1.
- ADP [nucleus] + dCMP [nucleus] + H+ [nucleus] + 8.5208e-05 prot_P27707 [extracellular] → ATP [nucleus] + deoxycytidine [nucleus]. (No1), encoded by DCK.
- ATP [nucleus] + deoxycytidine [nucleus] + 0.00069444 prot_P27707 [extracellular] → ADP [nucleus] + dCMP [nucleus] + H+ [nucleus]. (reversible) (No1), encoded by DCK.
- dCMP [nucleus] + H+ [nucleus] + UDP [nucleus] + 8.5208e-05 prot_P27707 [extracellular] → deoxycytidine [nucleus] + UTP [nucleus]. (No1), encoded by DCK.
- deoxycytidine [nucleus] + UTP [nucleus] + 0.0015518 prot_P27707 [extracellular] → dCMP [nucleus] + H+ [nucleus] + UDP [nucleus]. (reversible) (No1), encoded by DCK.
- dCMP [nucleus] + dGTP [nucleus] + 3.8052e-06 prot_P30085 [extracellular] → dCDP [nucleus] + dGDP [nucleus]. (reversible) (No1), encoded by CMPK1.
- dCDP [nucleus] + UDP [nucleus] + 1.4775e-06 prot_P30085 [extracellular] → dCTP [nucleus] + UMP [nucleus]. (No1), encoded by CMPK1.
- ADP + dCTP → pmet_HMR_7891 in the nucleus. (arm), encoded by NME1-NME2 or NME1 or NME2.
- 1.9841e-07 prot_P15531 [extracellular] + pmet_HMR_7891 [nucleus] → ATP [nucleus] + dCDP [nucleus]. (No1), encoded by NME1.
- 2 dCDP [nucleus] + 1.4775e-06 prot_P30085 [extracellular] → dCMP [nucleus] + dCTP [nucleus]. (No1), encoded by CMPK1.
- dCMP [nucleus] + dCTP [nucleus] + 3.8052e-06 prot_P30085 [extracellular] → 2 dCDP [nucleus]. (reversible) (No1), encoded by CMPK1.
- dADP [nucleus] + dCDP [nucleus] + 1.4775e-06 prot_P30085 [extracellular] → dATP [nucleus] + dCMP [nucleus]. (No1), encoded by CMPK1.
- ADP + dATP → pmet_HMR_7892 in the nucleus. (arm), encoded by NME1-NME2 or NME1 or NME2.
- 1.9841e-07 prot_P15531 [extracellular] + pmet_HMR_7892 [nucleus] → ATP [nucleus] + dADP [nucleus]. (No1), encoded by NME1.
- dADP [nucleus] + UDP [nucleus] + 1.4775e-06 prot_P30085 [extracellular] → dATP [nucleus] + UMP [nucleus]. (No1), encoded by CMPK1.
- dATP [nucleus] + UMP [nucleus] + 1.4775e-06 prot_P30085 [extracellular] → dADP [nucleus] + UDP [nucleus]. (reversible) (No1), encoded by CMPK1.
- CDP [nucleus] + dADP [nucleus] + 1.4775e-06 prot_P30085 [extracellular] → CMP [nucleus] + dATP [nucleus]. (No1), encoded by CMPK1.
- dATP [nucleus] + dCMP [nucleus] + 3.8052e-06 prot_P30085 [extracellular] → dADP [nucleus] + dCDP [nucleus]. (reversible) (No1), encoded by CMPK1.
- ATP + dADP → pmet_HMR_7892_REV in the nucleus. (reversible) (arm), encoded by NME1-NME2 or NME1 or NME2.
- 1.0522e-06 prot_P15531 [extracellular] + pmet_HMR_7892_REV [nucleus] → ADP [nucleus] + dATP [nucleus]. (reversible) (No1), encoded by NME1.
- CMP [nucleus] + dATP [nucleus] + 2.1368e-06 prot_P30085 [extracellular] → CDP [nucleus] + dADP [nucleus]. (reversible) (No1), encoded by CMPK1.
- ADP [nucleus] + CDP [nucleus] + 1.4775e-06 prot_P30085 [extracellular] → ATP [nucleus] + CMP [nucleus]. (No1), encoded by CMPK1.
- CDP [nucleus] + dCDP [nucleus] + 1.4775e-06 prot_P30085 [extracellular] → CTP [nucleus] + dCMP [nucleus]. (No1), encoded by CMPK1.
- CTP [nucleus] + dCMP [nucleus] + 3.8052e-06 prot_P30085 [extracellular] → CDP [nucleus] + dCDP [nucleus]. (reversible) (No1), encoded by CMPK1.
- CDP [nucleus] + GDP [nucleus] + 7.3099e-06 prot_P30085 [extracellular] → CMP [nucleus] + GTP [nucleus]. (No1), encoded by CMPK1.
- 2 CDP [nucleus] + 1.4775e-06 prot_P30085 [extracellular] → CMP [nucleus] + CTP [nucleus]. (No1), encoded by CMPK1.
- CMP [nucleus] + CTP [nucleus] + 2.1368e-06 prot_P30085 [extracellular] → 2 CDP [nucleus]. (reversible) (No1), encoded by CMPK1.
- CDP [nucleus] + UDP [nucleus] + 1.4775e-06 prot_P30085 [extracellular] → CMP [nucleus] + UTP [nucleus]. (No1), encoded by CMPK1.
- ADP + UTP → pmet_HMR_7884 in the nucleus. (arm), encoded by NME1-NME2 or NME1 or NME2.
- 1.9841e-07 prot_P15531 [extracellular] + pmet_HMR_7884 [nucleus] → ATP [nucleus] + UDP [nucleus]. (No1), encoded by NME1.
- 1.9841e-07 prot_P22392 [extracellular] + pmet_HMR_7884 [nucleus] → ATP [nucleus] + UDP [nucleus]. (No2), encoded by NME2.
- UMP [nucleus] + UTP [nucleus] + 1.4775e-06 prot_P30085 [extracellular] → 2 UDP [nucleus]. (reversible) (No1), encoded by CMPK1.

Subsystem: Nucleotide metabolism